Methionine Metabolism in Streptococcus pyogenes M1 GAS SF370
Subsystem of EMBL GEMs Streptococcus pyogenes M1 GAS SF370, a genome-scale metabolic model of Streptococcus pyogenes M1 GAS SF370. It holds 18 reactions and 6 genes.
The model file names no subsystems; reactions are grouped by the subsystem or pathway that their identifiers have in BiGG, VMH, KEGG or MetaCyc, so a group may be only a fragment of its pathway.

1. Adenosylhomocysteinase, EC 3.3.1.1
   S-Adenosyl-L-homocysteine + H2O ⇌ Adenosine + L-Homocysteine  (cytosol)

2. Methionine synthase, EC 2.1.1.13
   5-Methyltetrahydrofolate + L-Homocysteine → H+ + L-Methionine + 5,6,7,8-Tetrahydrofolate  (cytosol)

3. Methionine adenosyltransferase, EC 2.5.1.6
   ATP + H2O + L-Methionine → S-Adenosyl-L-methionine + Phosphate + Diphosphate  (cytosol)
   Genes: NP_268812.1 or NP_269466.1

4. Methionine oxidation (spontaneous)
   Hydrogen peroxide + L-Methionine → H2O + L-Methionine Sulfoxide  (cytosol)
   Genes: none (spontaneous)

5. L-methionine-S-oxide reductase, EC 1.8.4.14
   L-Methionine Sulfoxide + Reduced thioredoxin → H2O + L-Methionine + Oxidized thioredoxin  (cytosol)
   Genes: NP_269624.1

6. Methionine oxidation 2 (spontaneous)
   Hydrogen peroxide + L-Methionine → H2O + L-methionine-R-sulfoxide  (cytosol)
   Genes: none (spontaneous)

7. L-methionine-R-sulfoxide reductase, EC 1.8.4.14
   L-methionine-R-sulfoxide + Reduced thioredoxin → H2O + L-Methionine + Oxidized thioredoxin  (cytosol)
   Genes: NP_269624.1

8. S-adenosylhomocysteine nucleosidase, EC 3.2.2.9
   S-Adenosyl-L-homocysteine + H2O → Adenine + S-Ribosyl-L-homocysteine  (cytosol)
   Genes: NP_268744.1

9. S-ribosylhomocysteine cleavage enzyme, EC 4.4.1.21
   S-Ribosyl-L-homocysteine → 4,5-dihydroxy-2,3-pentanedione + L-Homocysteine  (cytosol)
   Genes: NP_269689.3

10. 4,5-dihydroxy-2,3-pentanedione cyclization (spontaneous)
   4,5-dihydroxy-2,3-pentanedione → H2O + 4-hydroxy-5-methyl-3(2H)-furanone  (cytosol)
   Genes: none (spontaneous)

11. Homoserine O trans acetylase, EC 2.3.1.31
   Acetyl-CoA + L-Homoserine ⇌ Coenzyme A + O Acetyl L homoserine  (cytosol)

12. O acetylhomoserine  thiol  lyase, EC 2.5.1.49
   Hydrogen sulfide + O Acetyl L homoserine → Acetate + H+ + L-Homocysteine  (cytosol)
   Genes: NP_268551.1

13. Metb1, EC 2.5.1.48
   L-Cysteine + O Acetyl L homoserine → Acetate + L-Cystathionine + H+  (cytosol)
   Genes: NP_268551.1

14. Cystathionine b-lyase, EC 4.4.1.8
   L-Cystathionine + H2O → L-Homocysteine + Ammonium + Pyruvate  (cytosol)

15. Homoserine O-succinyltransferase, EC 2.3.1.46
   L-Homoserine + Succinyl-CoA → Coenzyme A + O-Succinyl-L-homoserine  (cytosol)

16. O-succinylhomoserine lyase (L-cysteine), EC 2.5.1.48
   L-Cysteine + O-Succinyl-L-homoserine → L-Cystathionine + H+ + Succinate  (cytosol)
   Genes: NP_268551.1

17. O-succinylhomoserine lyase (H2S), EC 2.5.1.48
   Hydrogen sulfide + O-Succinyl-L-homoserine → H+ + L-Homocysteine + Succinate  (cytosol)
   Genes: NP_268551.1

18. O succinylhomoserine lyase  elimination   reversible, EC 4.2.99.9
   H2O + O-Succinyl-L-homoserine → 2-Oxobutanoate + H+ + Ammonium + Succinate  (cytosol)
   Genes: NP_268551.1